# Biosynthesis of secondary metabolites - Enterobacter sp. LU1 (part 2 of 2)
KEGG pathway entl01110
Organism: Enterobacter sp. LU1 (Prokaryotes > Bacteria > Enterobacteria > Enterobacter)
Projected from a reference pathway through KEGG orthologs, so not all of it need apply to this organism.
Only part of this genome's gene assignments is listed here.

[Further reactions]
- D-Mannose 1-phosphate <=> GDP-mannose. GTP + D-Mannose 1-phosphate <=> Diphosphate + GDP-mannose (R00885, EC 2.7.7.13). Catalysed by mannose-1-phosphate guanylyltransferase: cpsB (FZF21_18385); mannose-1-phosphate guanylyltransferase / mannose-6-phosphate isomerase: FZF21_18470.
- Anthraniloyl-CoA <=> 2-Methylquinolin-4-ol. Anthraniloyl-CoA + 2 Malonyl-CoA <=> 2-Methylquinolin-4-ol + 3 CO2 + 3 CoA (R12049, EC 2.3.1.-). Catalysed by acyl carrier protein: acpP (FZF21_01530), FZF21_11545.
- Indoleglycerol phosphate <=> Indole. Indoleglycerol phosphate <=> Indole + D-Glyceraldehyde 3-phosphate (R02340, EC 4.2.1.20). Catalysed by tryptophan synthase alpha chain: trpA.
- L-Methionine <=> S-Adenosyl-L-methionine. Orthophosphate + Diphosphate + S-Adenosyl-L-methionine <=> ATP + L-Methionine + H2O (R00177, EC 2.5.1.6). Catalysed by S-adenosylmethionine synthetase: metK (FZF21_14095).
- L-Serine <=> O-Acetyl-L-serine. L-Serine + Acetyl-CoA <=> O-Acetyl-L-serine + CoA (R00586, EC 2.3.1.30). Catalysed by serine O-acetyltransferase: cysE (FZF21_09210).
- Prephenate <=> L-Arogenate. Oxaloacetate + L-Arogenate <=> L-Aspartate + Prephenate (R01731, EC 2.6.1.57). Catalysed by aromatic-amino-acid transaminase: tyrB.
- L-Arogenate <=> L-Phenylalanine. L-Arogenate <=> L-Phenylalanine + H2O + CO2 (R00691, EC 4.2.1.51). Catalysed by chorismate mutase / prephenate dehydratase: pheA.
- L-Glutamate + L-Cysteine => gamma-L-Glutamyl-L-cysteine. ATP + L-Glutamate + L-Cysteine <=> ADP + Orthophosphate + gamma-L-Glutamyl-L-cysteine (R00894, EC 6.3.2.2). Catalysed by glutamate---cysteine ligase: gshA (FZF21_15305).
- trans,trans-Farnesyl diphosphate <=> di-trans,poly-cis-Undecaprenyl diphosphate. trans,trans-Farnesyl diphosphate + 8 Isopentenyl diphosphate <=> di-trans,poly-cis-Undecaprenyl diphosphate + 8 Diphosphate (R06447, EC 2.5.1.31). Catalysed by undecaprenyl diphosphate synthase: ispU (FZF21_05930).
- trans,trans-Farnesyl diphosphate <=> all-trans-Octaprenyl diphosphate. trans,trans-Farnesyl diphosphate + 5 Isopentenyl diphosphate <=> all-trans-Octaprenyl diphosphate + 5 Diphosphate (R09248, EC 2.5.1.90). Catalysed by octaprenyl-diphosphate synthase: ispB (FZF21_12885).
- Acetyl-CoA <=> Malonyl-CoA. ATP + Acetyl-CoA + HCO3- <=> ADP + Orthophosphate + Malonyl-CoA (R00742, EC 6.4.1.2). Catalysed by acetyl-CoA carboxylase, biotin carboxylase subunit: accC (FZF21_12510); acetyl-CoA carboxylase carboxyl transferase subunit beta: accD (FZF21_17340); acetyl-CoA carboxylase biotin carboxyl carrier protein: accB (FZF21_12515).
- Acetate <=> Acetyl-CoA. ATP + Acetate + CoA <=> AMP + Diphosphate + Acetyl-CoA (R00235, EC 6.2.1.1). Catalysed by acetyl-CoA synthetase: acs (FZF21_08330).
- Propanoyl-CoA + Acetyl-CoA <=> 2-Methylacetoacetyl-CoA. Propanoyl-CoA + Acetyl-CoA <=> CoA + 2-Methylacetoacetyl-CoA (R00927, EC 2.3.1.16). Catalysed by acetyl-CoA acyltransferase: fadA, fadI.
- cis-beta-D-Glucosyl-2-hydroxycinnamate <=> cis-2-Hydroxycinnamate. cis-beta-D-Glucosyl-2-hydroxycinnamate + H2O <=> cis-2-Hydroxycinnamate + D-Glucose (R04998, EC 3.2.1.21). Catalysed by beta-glucosidase: bglX (FZF21_18025).
- Acetaldehyde <=> Acetate. Acetaldehyde + NADP+ + H2O <=> Acetate + NADPH + H+ (R00711, EC 1.2.1.-). Catalysed by aldehyde dehydrogenase: aldB (FZF21_11025).
- Malonyl-CoA <=> Dodecanoyl-[acyl-carrier protein]. Malonyl-CoA + Acetyl-CoA <=> Dodecanoyl-[acyl-carrier protein] (R11671). Catalysed by enoyl-[acyl-carrier protein] reductase I: fabI (FZF21_20495).
- Oxaloacetate <=> Phosphoenolpyruvate. ATP + Oxaloacetate <=> ADP + Phosphoenolpyruvate + CO2 (R00341, EC 4.1.1.49). Catalysed by phosphoenolpyruvate carboxykinase (ATP): pckA (FZF21_11895).
- Pyruvate <=> Phosphoenolpyruvate. ATP + Pyruvate <=> ADP + Phosphoenolpyruvate (R00200, EC 2.7.1.40). Catalysed by pyruvate kinase: pykF (FZF21_00680), pyk (FZF21_19385).
- Pyruvate <=> Acetyl-CoA. Pyruvate + CoA + NAD+ <=> Acetyl-CoA + CO2 + NADH + H+ (R00209, EC 1.2.1.104). Catalysed by pyruvate dehydrogenase E1 component: aceE (FZF21_06240); dihydrolipoyl dehydrogenase: lpdA; pyruvate dehydrogenase E2 component (dihydrolipoyllysine-residue acetyltransferase): aceF (FZF21_06235).
- Pyruvate <=> Acetyl-CoA. 2 Reduced ferredoxin + Acetyl-CoA + CO2 + 2 H+ <=> 2 Oxidized ferredoxin + Pyruvate + CoA (R01196, EC 1.2.7.1). Catalysed by pyruvate-ferredoxin/flavodoxin oxidoreductase: nifJ (FZF21_20720).
- Sinapyl alcohol <=> Syringyl lignin (R03919, EC 1.11.1.21). Catalysed by catalase-peroxidase: katG (FZF21_10770).
- Dopamine <=> 3,4-Dihydroxyphenylacetaldehyde. Dopamine + H2O + Oxygen <=> 3,4-Dihydroxyphenylacetaldehyde + Ammonia + Hydrogen peroxide (R04300, EC 1.4.3.21). Catalysed by primary-amine oxidase: tynA (FZF21_22190).
- L-Tyrosine <=> 3-(4-Hydroxyphenyl)pyruvate. L-Tyrosine + 2-Oxoglutarate <=> 3-(4-Hydroxyphenyl)pyruvate + L-Glutamate (R00734, EC 2.6.1.57, 2.6.1.9). Catalysed by histidinol-phosphate aminotransferase: hisC; aromatic-amino-acid transaminase: tyrB.
- Coniferyl alcohol <=> Guaiacyl lignin (R02596, EC 1.11.1.21). Catalysed by catalase-peroxidase: katG.
- 4-Coumaryl alcohol <=> p-Hydroxyphenyl lignin (R04007, EC 1.11.1.21). Catalysed by catalase-peroxidase: katG.
- Dimethylallyl diphosphate <=> tRNA containing 6-isopentenyladenosine. Dimethylallyl diphosphate + tRNA adenine <=> Diphosphate + tRNA containing 6-isopentenyladenosine (R01122, EC 2.5.1.75). Catalysed by tRNA dimethylallyltransferase: miaA (FZF21_07905).
- Menaquinone <=> Menaquinol. Menaquinone + H+ + NADH <=> Menaquinol + NAD+ (R02964, EC 1.6.5.2). Catalysed by NAD(P)H dehydrogenase (quinone): wrbA (FZF21_01970).
- 2,3-Dihydroxybenzoate <=> Enterochelin. 6 ATP + 3 2,3-Dihydroxybenzoate + 3 L-Serine <=> Enterochelin + 6 AMP + 6 Diphosphate (R07644, EC 6.3.2.14). Catalysed by enterobactin synthetase component D / holo-[acyl-carrier protein] synthase: entD (FZF21_04045).
- Phylloquinol <=> Phylloquinone. Phylloquinone + NADH + H+ <=> Phylloquinol + NAD+ (R03816, EC 1.6.5.2). Catalysed by NAD(P)H dehydrogenase (quinone): wrbA.
- L-Valine <=> 3-Methyl-2-oxobutanoic acid. L-Valine + Pyruvate <=> 3-Methyl-2-oxobutanoic acid + L-Alanine (R01215, EC 2.6.1.66). Catalysed by valine--pyruvate aminotransferase: avtA (FZF21_11095); alanine-synthesizing transaminase: alaA (FZF21_17495).
- 2-Oxoglutarate <=> Succinyl-CoA. 2-Oxoglutarate + CoA + NAD+ <=> Succinyl-CoA + CO2 + NADH + H+ (R08549, EC 1.2.1.105). Catalysed by 2-oxoglutarate dehydrogenase E1 component: sucA (FZF21_03375); dihydrolipoyl dehydrogenase: lpdA; 2-oxoglutarate dehydrogenase E2 component (dihydrolipoamide succinyltransferase): odhB (FZF21_03370).
- L-Glutamate <=> 2-Oxoglutarate. 2 L-Glutamate + NADP+ <=> L-Glutamine + 2-Oxoglutarate + NADPH + H+ (R00114, EC 1.4.1.13). Catalysed by glutamate synthase (NADPH) large chain: gltB (FZF21_12710); glutamate synthase (NADPH) small chain: gltD (FZF21_12705).
- L-Glutamate <=> L-Glutamyl 5-phosphate. ATP + L-Glutamate <=> ADP + L-Glutamyl 5-phosphate (R00239, EC 2.7.2.11). Catalysed by glutamate 5-kinase: proB (FZF21_05620).
- L-Glutamate <=> N-Acetyl-L-glutamate. Acetyl-CoA + L-Glutamate <=> CoA + N-Acetyl-L-glutamate (R00259, EC 2.3.1.1). Catalysed by amino-acid N-acetyltransferase: argA (FZF21_14725).
- N-Acetyl-L-glutamate <=> N-Acetyl-L-glutamate 5-phosphate. ATP + N-Acetyl-L-glutamate <=> ADP + N-Acetyl-L-glutamate 5-phosphate (R02649, EC 2.7.2.8). Catalysed by acetylglutamate kinase: argB (FZF21_10800).
- Uroporphyrinogen I <=> Coproporphyrinogen I. Uroporphyrinogen I <=> Coproporphyrinogen I + 4 CO2 (R04972, EC 4.1.1.37). Catalysed by uroporphyrinogen decarboxylase: hemE.
- Heme <=> Heme O. Heme + H2O + trans,trans-Farnesyl diphosphate <=> Heme O + Diphosphate (R07411, EC 2.5.1.141). Catalysed by heme o synthase: cyoE (FZF21_05180).
- 3-Phospho-D-glycerate <=> 3-Phospho-D-glyceroyl phosphate. ATP + 3-Phospho-D-glycerate <=> ADP + 3-Phospho-D-glyceroyl phosphate (R01512, EC 2.7.2.3). Catalysed by phosphoglycerate kinase: pgk (FZF21_14215).
- L-Serine <=> Pyruvate. L-Serine <=> Pyruvate + Ammonia (R00220, EC 4.3.1.19). Catalysed by threonine dehydratase: ilvA (FZF21_10925), tdcB (FZF21_13200).
- L-Serine <=> O-Phospho-L-serine. O-Phospho-L-serine + H2O <=> L-Serine + Orthophosphate (R00582, EC 3.1.3.3). Catalysed by phosphoserine phosphatase: serB (FZF21_06830).
- O-Phospho-L-serine <=> 3-Phosphonooxypyruvate. O-Phospho-L-serine + 2-Oxoglutarate <=> 3-Phosphonooxypyruvate + L-Glutamate (R04173, EC 2.6.1.52). Catalysed by phosphoserine aminotransferase: serC (FZF21_02330).
- L-Cystathionine <=> L-Homocysteine. L-Cystathionine + H2O <=> L-Homocysteine + Ammonia + Pyruvate (R01286, EC 4.4.1.13). Catalysed by cysteine-S-conjugate beta-lyase: metC (FZF21_13775); cysteine-S-conjugate beta-lyase: FZF21_00350, FZF21_13115.
- L-Homocysteine <=> L-Methionine. 5-Methyltetrahydrofolate + L-Homocysteine <=> Tetrahydrofolate + L-Methionine (R00946, EC 2.1.1.13). Catalysed by 5-methyltetrahydrofolate--homocysteine methyltransferase: metH (FZF21_08600).
- 2-(2'-Methylthio)ethylmalic acid <=> 3-(2'-Methylthio)ethylmalic acid (R08620, EC 4.2.1.170). Catalysed by 3-isopropylmalate/(R)-2-methylmalate dehydratase large subunit: leuC.
- 2-Oxo-5-methylthiopentanoic acid <=> Homomethionine. 2-Oxo-5-methylthiopentanoic acid + L-Amino acid <=> Homomethionine + 2-Oxo acid (R08622, EC 2.6.1.-). Catalysed by branched-chain amino acid aminotransferase: ilvE.
- L-Homocysteine <=> L-Methionine. S-Methyl-L-methionine + L-Homocysteine <=> 2 L-Methionine (R11063, EC 2.1.1.10). Catalysed by homocysteine S-methyltransferase: mmuM (FZF21_05560).
- 2-Phospho-D-glycerate <=> Phosphoenolpyruvate. 2-Phospho-D-glycerate <=> Phosphoenolpyruvate + H2O (R00658, EC 4.2.1.11). Catalysed by enolase 1/2/3: eno (FZF21_14885).
- 2-Phospho-D-glycerate <=> 3-Phospho-D-glycerate (R01518, EC 5.4.2.11, 5.4.2.12). Catalysed by 2,3-bisphosphoglycerate-dependent phosphoglycerate mutase: gpmA (FZF21_03235); 2,3-bisphosphoglycerate-independent phosphoglycerate mutase: gpmM (FZF21_09235); 2,3-bisphosphoglycerate-dependent phosphoglycerate mutase: gpmB (FZF21_06785).
- Ammonia <=> L-Glutamine. L-Glutamine + H2O <=> L-Glutamate + Ammonia (R00256, EC 3.5.1.2, 6.3.5.5). Catalysed by glutaminase: glsB (FZF21_21390); carbamoyl-phosphate synthase large subunit: carB; carbamoyl-phosphate synthase small subunit: carA.
- L-Proline <=> (S)-1-Pyrroline-5-carboxylate. L-Proline + NAD+ <=> (S)-1-Pyrroline-5-carboxylate + NADH + H+ (R01248, EC 1.5.1.2). Catalysed by pyrroline-5-carboxylate reductase: proC (FZF21_05455).
- L-Proline <=> (S)-1-Pyrroline-5-carboxylate. L-Proline + NADP+ <=> (S)-1-Pyrroline-5-carboxylate + NADPH + H+ (R01251, EC 1.5.1.2). Catalysed by pyrroline-5-carboxylate reductase: proC.
- L-Proline <=> (S)-1-Pyrroline-5-carboxylate. L-Proline + Quinone <=> (S)-1-Pyrroline-5-carboxylate + Hydroquinone (R01253, EC 1.5.5.2). Catalysed by RHH-type transcriptional regulator, proline utilization regulon repressor / proline dehydrogenase / delta 1-pyrroline-5-carboxylate dehydrogenase: putA (FZF21_01900).
- ATP + Glycerol <=> ADP + sn-Glycerol 3-phosphate (R00847, EC 2.7.1.30). Catalysed by glycerol kinase: glpK (FZF21_10695).
- CDP-diacylglycerol <=> Phosphatidylserine. CDP-diacylglycerol + L-Serine <=> CMP + Phosphatidylserine (R01800, EC 2.7.8.8). Catalysed by CDP-diacylglycerol---serine O-phosphatidyltransferase: pssA (FZF21_16105).
- Phosphatidylserine <=> Phosphatidylethanolamine. Phosphatidylserine <=> Phosphatidylethanolamine + CO2 (R02055, EC 4.1.1.65). Catalysed by phosphatidylserine decarboxylase: psd (FZF21_07960).
- Phosphatidylcholine <=> (9Z,12Z,15Z)-Octadecatrienoic acid. Phosphatidylcholine + H2O <=> 1-Acyl-sn-glycero-3-phosphocholine + (9Z,12Z,15Z)-Octadecatrienoic acid (R07859, EC 3.1.1.4). Catalysed by phospholipase A1/A2: pldA (FZF21_09025).
- Phosphatidylcholine <=> (9Z,12Z,15Z)-Octadecatrienoic acid. Phosphatidylcholine + H2O <=> 2-Acyl-sn-glycero-3-phosphocholine + (9Z,12Z,15Z)-Octadecatrienoic acid (R07860, EC 3.1.1.32). Catalysed by phospholipase A1/A2: pldA.
- ADP <=> ATP. ATP + NDP <=> ADP + Nucleoside triphosphate (R00331, EC 2.7.4.6). Catalysed by nucleoside-diphosphate kinase: ndk (FZF21_16645).
- L-Glutamate 5-semialdehyde <=> L-Glutamyl 5-phosphate. L-Glutamate 5-semialdehyde + Orthophosphate + NADP+ <=> L-Glutamyl 5-phosphate + NADPH + H+ (R03313, EC 1.2.1.41). Catalysed by glutamate-5-semialdehyde dehydrogenase: proA (FZF21_05615).
- N-Acetyl-L-glutamate 5-semialdehyde <=> N-Acetyl-L-glutamate 5-phosphate. N-Acetyl-L-glutamate 5-semialdehyde + Orthophosphate + NADP+ <=> N-Acetyl-L-glutamate 5-phosphate + NADPH + H+ (R03443, EC 1.2.1.38). Catalysed by N-acetyl-gamma-glutamyl-phosphate reductase: argC (FZF21_10795).
- L-Ornithine <=> Putrescine. L-Ornithine <=> Putrescine + CO2 (R00670, EC 4.1.1.17). Catalysed by ornithine decarboxylase: speF (FZF21_03475).
- N-Methylputrescine <=> 1-Methylpyrrolinium. N-Methylputrescine + Oxygen + H+ <=> 1-Methylpyrrolinium + Hydrogen peroxide + Ammonia (R04027, EC 1.4.3.21). Catalysed by primary-amine oxidase: tynA.
- sn-Glycerol 3-phosphate <=> Glycerone phosphate. sn-Glycerol 3-phosphate + NAD+ <=> Glycerone phosphate + NADH + H+ (R00842, EC 1.1.1.94). Catalysed by glycerol-3-phosphate dehydrogenase (NAD(P)+): gpsA (FZF21_09215).
- sn-Glycerol 3-phosphate <=> Glycerone phosphate. sn-Glycerol 3-phosphate + NADP+ <=> Glycerone phosphate + NADPH + H+ (R00844, EC 1.1.1.94). Catalysed by glycerol-3-phosphate dehydrogenase (NAD(P)+): gpsA.
- sn-Glycerol 3-phosphate <=> Glycerone phosphate. sn-Glycerol 3-phosphate + FAD <=> Glycerone phosphate + FADH2 (R00848, EC 1.1.5.3). Catalysed by glycerol-3-phosphate dehydrogenase: glpD (FZF21_11805), glpA (FZF21_17665).
- sn-Glycerol 3-phosphate <=> 1-Acyl-sn-glycerol 3-phosphate. sn-Glycerol 3-phosphate + Acyl-CoA <=> 1-Acyl-sn-glycerol 3-phosphate + CoA (R00851, EC 2.3.1.15). Catalysed by glycerol-3-phosphate O-acyltransferase: plsB (FZF21_08490).
- 2-Polyprenyl-6-methoxyphenol <=> 2-Polyprenyl-6-methoxy-1,4-benzoquinone. 2-Polyprenyl-6-methoxyphenol + Oxygen <=> 2-Polyprenyl-6-methoxy-1,4-benzoquinone + H2O (R08773, EC 1.14.13.-). Catalysed by 2-octaprenyl-6-methoxyphenol hydroxylase: ubiH.
- 2-Polyprenyl-3-methyl-6-methoxy-1,4-benzoquinone <=> 2-Polyprenyl-3-methyl-5-hydroxy-6-methoxy-1,4-benzoquinone. 2-Polyprenyl-3-methyl-6-methoxy-1,4-benzoquinone + Reduced acceptor + Oxygen <=> 2-Polyprenyl-3-methyl-5-hydroxy-6-methoxy-1,4-benzoquinone + Acceptor + H2O (R08775, EC 1.14.13.-). Catalysed by 3-demethoxyubiquinol 3-hydroxylase: ubiF.
- D-Fructose 6-phosphate <=> D-Fructose 1,6-bisphosphate. ATP + D-Fructose 6-phosphate <=> ADP + D-Fructose 1,6-bisphosphate (R00756, EC 2.7.1.11). Catalysed by 6-phosphofructokinase 1: pfkA (FZF21_10645); 6-phosphofructokinase 2: pfkB (FZF21_00970).
- D-Fructose 1,6-bisphosphate <=> Glycerone phosphate + D-Glyceraldehyde 3-phosphate (R01068, EC 4.1.2.13). Catalysed by fructose-bisphosphate aldolase, class I: fbaB (FZF21_18165).
- D-Glyceraldehyde 3-phosphate <=> Glycerone phosphate (R01015, EC 5.3.1.1). Catalysed by triosephosphate isomerase (TIM): tpiA (FZF21_10665).
- D-Glyceraldehyde 3-phosphate <=> 3-Phospho-D-glyceroyl phosphate. D-Glyceraldehyde 3-phosphate + Orthophosphate + NAD+ <=> 3-Phospho-D-glyceroyl phosphate + NADH + H+ (R01061, EC 1.2.1.12). Catalysed by glyceraldehyde 3-phosphate dehydrogenase (phosphorylating): gapA (FZF21_01200), gap (FZF21_19735).
- D-Ribose 5-phosphate <=> 5-Phospho-alpha-D-ribose 1-diphosphate. ATP + D-Ribose 5-phosphate <=> AMP + 5-Phospho-alpha-D-ribose 1-diphosphate (R01049, EC 2.7.6.1). Catalysed by ribose-phosphate pyrophosphokinase: prs (FZF21_19965).
- D-Ribose 5-phosphate <=> D-Ribulose 5-phosphate (R01056, EC 5.3.1.6). Catalysed by ribose 5-phosphate isomerase A: rpiA (FZF21_14245).
- D-Glyceraldehyde 3-phosphate + Sedoheptulose 7-phosphate <=> D-Erythrose 4-phosphate + D-Fructose 6-phosphate. Sedoheptulose 7-phosphate + D-Glyceraldehyde 3-phosphate <=> D-Erythrose 4-phosphate + D-Fructose 6-phosphate (R08575, EC 2.2.1.2). Catalysed by transaldolase: tal (FZF21_06720), tal (FZF21_16975).
- D-Fructose 6-phosphate <=> D-Fructose 1,6-bisphosphate. D-Fructose 1,6-bisphosphate + H2O <=> D-Fructose 6-phosphate + Orthophosphate (R00762, EC 3.1.3.11). Catalysed by fructose-1,6-bisphosphatase II: glpX (FZF21_10690); fructose-1,6-bisphosphatase I: fbp (FZF21_07600).
- 2-Oxoadipate <=> Glutaryl-CoA. 2-Oxoadipate + CoA + NAD+ <=> Glutaryl-CoA + CO2 + NADH + H+ (R01933, EC 1.2.1.-). Catalysed by dihydrolipoyl dehydrogenase: lpdA; 2-oxoglutarate dehydrogenase E2 component (dihydrolipoamide succinyltransferase): odhB.
- Indole <=> L-Tryptophan. L-Serine + Indole <=> L-Tryptophan + H2O (R00674, EC 4.2.1.20). Catalysed by tryptophan synthase alpha chain: trpA.
- S-Adenosyl-L-methionine <=> S-Adenosylmethioninamine. S-Adenosyl-L-methionine + H+ <=> S-Adenosylmethioninamine + CO2 (R00178, EC 4.1.1.50). Catalysed by S-adenosylmethionine decarboxylase: speD (FZF21_06205).
- L-Arginine <=> L-Citrulline. L-Arginine + H2O <=> L-Citrulline + Ammonia (R00552, EC 3.5.3.6). Catalysed by arginine deiminase: arcA (FZF21_07410).
- L-Arginine <=> Agmatine. L-Arginine <=> Agmatine + CO2 (R00566, EC 4.1.1.19). Catalysed by arginine decarboxylase: speA (FZF21_14105).
- Agmatine <=> Putrescine. Agmatine + H2O <=> Putrescine + Urea (R01157, EC 3.5.3.11). Catalysed by agmatinase: speB (FZF21_14110).
- Prephenate <=> 3-(4-Hydroxyphenyl)pyruvate. Prephenate + NAD+ <=> 3-(4-Hydroxyphenyl)pyruvate + CO2 + NADH + H+ (R01728, EC 1.3.1.12). Catalysed by chorismate mutase / prephenate dehydrogenase: tyrA.
- Isocitrate <=> Oxalosuccinate. Isocitrate + NADP+ <=> Oxalosuccinate + NADPH + H+ (R01899, EC 1.1.1.42). Catalysed by isocitrate dehydrogenase: icd (FZF21_01310).
- Oxalosuccinate <=> 2-Oxoglutarate. Oxalosuccinate <=> 2-Oxoglutarate + CO2 (R00268, EC 1.1.1.42). Catalysed by isocitrate dehydrogenase: icd.
- (S)-Malate <=> Fumarate. (S)-Malate <=> Fumarate + H2O (R01082, EC 4.2.1.2). Catalysed by fumarate hydratase D: fumD (FZF21_00650); fumarate hydratase, class II: fumC (FZF21_00320).
- D-Glucose 1-phosphate <=> alpha-D-Glucose 6-phosphate (R00959, EC 5.4.2.2). Catalysed by phosphoglucomutase: pgm (FZF21_03485).
- alpha-D-Glucose 6-phosphate <=> beta-D-Glucose 6-phosphate (R02739, EC 5.3.1.9). Catalysed by glucose-6-phosphate isomerase: pgi (FZF21_08560).
- beta-D-Glucose 6-phosphate <=> D-Glucono-1,5-lactone 6-phosphate. beta-D-Glucose 6-phosphate + NADP+ <=> D-Glucono-1,5-lactone 6-phosphate + NADPH + H+ (R02736, EC 1.1.1.363, 1.1.1.49). Catalysed by glucose-6-phosphate 1-dehydrogenase: zwf (FZF21_19395).
- D-Glucono-1,5-lactone 6-phosphate <=> 6-Phospho-D-gluconate. D-Glucono-1,5-lactone 6-phosphate + H2O <=> 6-Phospho-D-gluconate (R02035, EC 3.1.1.31). Catalysed by 6-phosphogluconolactonase: FZF21_07530.
- 6-Phospho-D-gluconate <=> D-Ribulose 5-phosphate. 6-Phospho-D-gluconate + NADP+ <=> D-Ribulose 5-phosphate + CO2 + NADPH + H+ (R01528, EC 1.1.1.44). Catalysed by 6-phosphogluconate dehydrogenase: gndA (FZF21_18490).
- 6-Phospho-D-gluconate <=> D-Ribulose 5-phosphate. 6-Phospho-D-gluconate + NAD+ <=> D-Ribulose 5-phosphate + CO2 + NADH + H+ (R10221, EC 1.1.1.343). Catalysed by 6-phosphogluconate dehydrogenase: gndA.
- beta-D-Glucose 6-phosphate <=> D-Glucono-1,5-lactone 6-phosphate. beta-D-Glucose 6-phosphate + NAD+ <=> D-Glucono-1,5-lactone 6-phosphate + NADH + H+ (R10907, EC 1.1.1.363). Catalysed by glucose-6-phosphate 1-dehydrogenase: zwf.
- alpha-D-Glucose 6-phosphate <=> beta-D-Fructose 6-phosphate (R02740, EC 5.3.1.9). Catalysed by glucose-6-phosphate isomerase: pgi.
- alpha-D-Glucose 6-phosphate <=> D-Fructose 6-phosphate (R13199, EC 5.3.1.9). Catalysed by glucose-6-phosphate isomerase: pgi.
- D-Glucose 1-phosphate <=> D-Glucose 6-phosphate (R08639, EC 5.4.2.2). Catalysed by phosphoglucomutase: pgm.
- D-Glucose 6-phosphate <=> D-Glucose. ATP + D-Glucose <=> ADP + D-Glucose 6-phosphate (R00299, EC 2.7.1.2). Catalysed by glucokinase: glk (FZF21_17185).
- D-Gluconic acid <=> 6-Phospho-D-gluconate. ATP + D-Gluconic acid <=> ADP + 6-Phospho-D-gluconate (R01737, EC 2.7.1.12). Catalysed by gluconokinase: gntK (FZF21_11755).
- D-Glucose 6-phosphate <=> D-Fructose 6-phosphate (R00771, EC 5.3.1.9). Catalysed by glucose-6-phosphate isomerase: pgi.
- 1D-myo-Inositol 3-phosphate <=> myo-Inositol. 1D-myo-Inositol 3-phosphate + H2O <=> myo-Inositol + Orthophosphate (R01187, EC 3.1.3.25). Catalysed by myo-inositol-1(or 4)-monophosphatase: suhB (FZF21_16535).
- Starch <=> D-Glucose 1-phosphate. Starch + Orthophosphate <=> Amylose + D-Glucose 1-phosphate (R02111, EC 2.4.1.1). Catalysed by glycogen phosphorylase: glgP (FZF21_11800), malP (FZF21_11830); 4-alpha-glucanotransferase: malQ (FZF21_11835).
- L-Homoserine <=> O-Succinyl-L-homoserine. Succinyl-CoA + L-Homoserine <=> CoA + O-Succinyl-L-homoserine (R01777, EC 2.3.1.46). Catalysed by homoserine O-succinyltransferase/O-acetyltransferase: metA (FZF21_08625).
- O-Succinyl-L-homoserine <=> Succinate + L-Cystathionine. O-Succinyl-L-homoserine + L-Cysteine <=> L-Cystathionine + Succinate (R03260, EC 2.5.1.48). Catalysed by cystathionine gamma-synthase: metB (FZF21_10755).
- Succinate <=> Succinyl-CoA. ATP + Succinate + CoA <=> ADP + Orthophosphate + Succinyl-CoA (R00405, EC 6.2.1.5). Catalysed by succinyl-CoA synthetase alpha subunit: sucD (FZF21_03360); succinyl-CoA synthetase beta subunit: sucC (FZF21_03365).
- Succinate <=> Fumarate. Quinone + Succinate <=> Hydroquinone + Fumarate (R02164, EC 1.3.5.1). Catalysed by succinate dehydrogenase flavoprotein subunit: sdhA (FZF21_03385); succinate dehydrogenase membrane anchor subunit: sdhD (FZF21_03390); succinate dehydrogenase flavoprotein subunit: frdA (FZF21_07980); succinate dehydrogenase iron-sulfur subunit: frdB (FZF21_07985); succinate dehydrogenase subunit C: frdC (FZF21_07990); succinate dehydrogenase subunit D: frdD (FZF21_07995).
- L-Threonine <=> Glycine. L-Threonine <=> Glycine + Acetaldehyde (R00751, EC 4.1.2.48). Catalysed by threonine aldolase: ltaE (FZF21_02535).
- L-Threonine <=> 2-Oxobutanoate. L-Threonine <=> 2-Oxobutanoate + Ammonia (R00996, EC 4.3.1.19). Catalysed by threonine dehydratase: ilvA, tdcB.
- Fe-coproporphyrin III <=> Coproporphyrin III. Fe-coproporphyrin III + 2 H+ <=> Coproporphyrin III + Fe2+ (R11329, EC 4.99.1.9). Catalysed by protoporphyrin/coproporphyrin ferrochelatase: hemH.
- Cadaverine <=> 5-Aminopentanal. Cadaverine + H2O + Oxygen <=> 5-Aminopentanal + Ammonia + Hydrogen peroxide (R06740, EC 1.4.3.21). Catalysed by primary-amine oxidase: tynA.
- IMP <=> 1-(5'-Phosphoribosyl)-5-formamido-4-imidazolecarboxamide. IMP + H2O <=> 1-(5'-Phosphoribosyl)-5-formamido-4-imidazolecarboxamide (R01127, EC 3.5.4.10). Catalysed by phosphoribosylaminoimidazolecarboxamide formyltransferase / IMP cyclohydrolase: purH (FZF21_08650).
- Xanthosine 5'-phosphate <=> Xanthine. Xanthosine 5'-phosphate + Diphosphate <=> Xanthine + 5-Phospho-alpha-D-ribose 1-diphosphate (R02142, EC 2.4.2.22, 2.4.2.8). Catalysed by hypoxanthine phosphoribosyltransferase: hpt (FZF21_06180); xanthine phosphoribosyltransferase: gpt (FZF21_05640).
- Xanthosine 5'-phosphate <=> Xanthosine. Xanthosine 5'-phosphate + H2O <=> Xanthosine + Orthophosphate (R02719, EC 3.1.3.5). Catalysed by 5'-nucleotidase: nagD (FZF21_03560); 5'/3'-nucleotidase: surE (FZF21_14995); 5'-nucleotidase / UDP-sugar diphosphatase: FZF21_04865.
- Xanthosine <=> Xanthine. Xanthosine + Orthophosphate <=> Xanthine + alpha-D-Ribose 1-phosphate (R02297, EC 2.4.2.1). Catalysed by purine-nucleoside phosphorylase: deoD (FZF21_06845); purine/pyrimidine-nucleoside phosphorylase: ppnP (FZF21_05430).
- L-Asparagine <=> L-Aspartate. ATP + L-Aspartate + Ammonia <=> AMP + Diphosphate + L-Asparagine (R00483, EC 6.3.1.1). Catalysed by aspartate--ammonia ligase: asnA (FZF21_10205).
- L-Asparagine <=> L-Aspartate. L-Asparagine + H2O <=> L-Aspartate + Ammonia (R00485, EC 3.5.1.1). Catalysed by L-asparaginase: ansA (FZF21_01175); L-asparaginase / beta-aspartyl-peptidase: iaaA (FZF21_02760).
- Sulfate <=> Adenylyl sulfate. ATP + Sulfate <=> Diphosphate + Adenylyl sulfate (R00529, EC 2.7.7.4). Catalysed by sulfate adenylyltransferase subunit 1: cysN (FZF21_14960); sulfate adenylyltransferase subunit 2: cysD (FZF21_14955).
- L-Asparagine <=> L-Aspartate. ATP + L-Aspartate + L-Glutamine + H2O <=> AMP + Diphosphate + L-Asparagine + L-Glutamate (R00578, EC 6.3.5.4). Catalysed by asparagine synthase (glutamine-hydrolysing): asnB (FZF21_03565).
- Ethanol <=> Acetaldehyde. Ethanol + NAD+ <=> Acetaldehyde + NADH + H+ (R00754, EC 1.1.1.1). Catalysed by acetaldehyde dehydrogenase / alcohol dehydrogenase: adhE (FZF21_20165).
- 5-Phosphoribosylamine <=> 5-Phospho-alpha-D-ribose 1-diphosphate. 5-Phosphoribosylamine + Diphosphate + L-Glutamate <=> L-Glutamine + 5-Phospho-alpha-D-ribose 1-diphosphate + H2O (R01072, EC 2.4.2.14). Catalysed by amidophosphoribosyltransferase: purF (FZF21_17360).
- L-Leucine <=> 4-Methyl-2-oxopentanoate. L-Leucine + 2-Oxoglutarate <=> 4-Methyl-2-oxopentanoate + L-Glutamate (R01090, EC 2.6.1.42). Catalysed by branched-chain amino acid aminotransferase: ilvE.
- alpha-D-Glucose <=> beta-D-Glucose (R01602, EC 5.1.3.3). Catalysed by aldose 1-epimerase: galM (FZF21_03230).
- beta-D-Glucose <=> beta-D-Glucose 6-phosphate. ATP + beta-D-Glucose <=> ADP + beta-D-Glucose 6-phosphate (R01600, EC 2.7.1.2). Catalysed by glucokinase: glk.
- Apo-[acyl-carrier protein] <=> Acyl-carrier protein. CoA + Apo-[acyl-carrier protein] <=> Adenosine 3',5'-bisphosphate + Acyl-carrier protein (R01625, EC 2.7.8.7). Catalysed by enterobactin synthetase component D / holo-[acyl-carrier protein] synthase: entD.
- alpha-D-Glucose <=> alpha-D-Glucose 6-phosphate. ATP + alpha-D-Glucose <=> ADP + alpha-D-Glucose 6-phosphate (R01786, EC 2.7.1.2). Catalysed by glucokinase: glk.
- (S)-3-Hydroxybutanoyl-CoA <=> Acetoacetyl-CoA. (S)-3-Hydroxybutanoyl-CoA + NAD+ <=> Acetoacetyl-CoA + NADH + H+ (R01975, EC 1.1.1.35). Catalysed by 3-hydroxyacyl-CoA dehydrogenase / enoyl-CoA hydratase / 3-hydroxybutyryl-CoA epimerase: fadJ (FZF21_17250); 3-hydroxyacyl-CoA dehydrogenase / enoyl-CoA hydratase / 3-hydroxybutyryl-CoA epimerase / enoyl-CoA isomerase: fadB (FZF21_11165).
- Prunasin <=> Mandelonitrile. Prunasin + H2O <=> Mandelonitrile + D-Glucose (R02558, EC 3.2.1.21). Catalysed by beta-glucosidase: bglX.
- Prunasin <=> Amygdalin. Prunasin + D-Glucose <=> Amygdalin + H2O (R02985, EC 3.2.1.21). Catalysed by beta-glucosidase: bglX.
- (S)-3-Hydroxybutanoyl-CoA <=> Crotonoyl-CoA. (S)-3-Hydroxybutanoyl-CoA <=> Crotonoyl-CoA + H2O (R03026, EC 4.2.1.17). Catalysed by 3-hydroxyacyl-CoA dehydrogenase / enoyl-CoA hydratase / 3-hydroxybutyryl-CoA epimerase: fadJ; 3-hydroxyacyl-CoA dehydrogenase / enoyl-CoA hydratase / 3-hydroxybutyryl-CoA epimerase / enoyl-CoA isomerase: fadB.
- 5'-Phosphoribosylglycinamide <=> 5'-Phosphoribosyl-N-formylglycinamide. 10-Formyltetrahydrofolate + 5'-Phosphoribosylglycinamide <=> Tetrahydrofolate + 5'-Phosphoribosyl-N-formylglycinamide (R04325, EC 2.1.2.2). Catalysed by phosphoribosylglycinamide formyltransferase 1: purN (FZF21_16785).
- 5'-Phosphoribosyl-N-formylglycinamide <=> 2-(Formamido)-N1-(5'-phosphoribosyl)acetamidine. ATP + 5'-Phosphoribosyl-N-formylglycinamide + L-Glutamine + H2O <=> ADP + Orthophosphate + 2-(Formamido)-N1-(5'-phosphoribosyl)acetamidine + L-Glutamate (R04463, EC 6.3.5.3). Catalysed by phosphoribosylformylglycinamidine synthase: purL (FZF21_16465).
- 2-(Formamido)-N1-(5'-phosphoribosyl)acetamidine <=> Aminoimidazole ribotide. ATP + 2-(Formamido)-N1-(5'-phosphoribosyl)acetamidine <=> ADP + Orthophosphate + Aminoimidazole ribotide (R04208, EC 6.3.3.1). Catalysed by phosphoribosylformylglycinamidine cyclo-ligase: purM (FZF21_16790).
- Aminoimidazole ribotide <=> 5-Carboxyamino-1-(5-phospho-D-ribosyl)imidazole. ATP + Aminoimidazole ribotide + HCO3- <=> ADP + Orthophosphate + 5-Carboxyamino-1-(5-phospho-D-ribosyl)imidazole (R07404, EC 6.3.4.18). Catalysed by 5-(carboxyamino)imidazole ribonucleotide synthase: purK (FZF21_04780).
- 1-(5-Phospho-D-ribosyl)-5-amino-4-imidazolecarboxylate <=> 1-(5'-Phosphoribosyl)-5-amino-4-(N-succinocarboxamide)-imidazole. ATP + 1-(5-Phospho-D-ribosyl)-5-amino-4-imidazolecarboxylate + L-Aspartate <=> ADP + Orthophosphate + 1-(5'-Phosphoribosyl)-5-amino-4-(N-succinocarboxamide)-imidazole (R04591, EC 6.3.2.6). Catalysed by phosphoribosylaminoimidazole-succinocarboxamide synthase: purC (FZF21_16870).
- 1-(5'-Phosphoribosyl)-5-amino-4-(N-succinocarboxamide)-imidazole <=> 1-(5'-Phosphoribosyl)-5-amino-4-imidazolecarboxamide. 1-(5'-Phosphoribosyl)-5-amino-4-(N-succinocarboxamide)-imidazole <=> Fumarate + 1-(5'-Phosphoribosyl)-5-amino-4-imidazolecarboxamide (R04559, EC 4.3.2.2). Catalysed by adenylosuccinate lyase: purB (FZF21_01335).
- 1-(5'-Phosphoribosyl)-5-amino-4-imidazolecarboxamide <=> 1-(5'-Phosphoribosyl)-5-formamido-4-imidazolecarboxamide. 10-Formyltetrahydrofolate + 1-(5'-Phosphoribosyl)-5-amino-4-imidazolecarboxamide <=> Tetrahydrofolate + 1-(5'-Phosphoribosyl)-5-formamido-4-imidazolecarboxamide (R04560, EC 2.1.2.3). Catalysed by phosphoribosylaminoimidazolecarboxamide formyltransferase / IMP cyclohydrolase: purH.
- (2S,3S)-3-Hydroxy-2-methylbutanoyl-CoA <=> 2-Methylacetoacetyl-CoA. (2S,3S)-3-Hydroxy-2-methylbutanoyl-CoA + NAD+ <=> 2-Methylacetoacetyl-CoA + NADH + H+ (R04203, EC 1.1.1.35). Catalysed by 3-hydroxyacyl-CoA dehydrogenase / enoyl-CoA hydratase / 3-hydroxybutyryl-CoA epimerase: fadJ; 3-hydroxyacyl-CoA dehydrogenase / enoyl-CoA hydratase / 3-hydroxybutyryl-CoA epimerase / enoyl-CoA isomerase: fadB.
- (2S,3S)-3-Hydroxy-2-methylbutanoyl-CoA <=> 2-Methylbut-2-enoyl-CoA. (2S,3S)-3-Hydroxy-2-methylbutanoyl-CoA <=> 2-Methylbut-2-enoyl-CoA + H2O (R04204, EC 4.2.1.17). Catalysed by 3-hydroxyacyl-CoA dehydrogenase / enoyl-CoA hydratase / 3-hydroxybutyryl-CoA epimerase: fadJ; 3-hydroxyacyl-CoA dehydrogenase / enoyl-CoA hydratase / 3-hydroxybutyryl-CoA epimerase / enoyl-CoA isomerase: fadB.
- 2-Octaprenyl-3-methyl-5-hydroxy-6-methoxy-1,4-benzoquinone <=> Ubiquinone-8. 2-Octaprenyl-3-methyl-5-hydroxy-6-methoxy-1,4-benzoquinone + S-Adenosyl-L-methionine <=> Ubiquinone-8 + S-Adenosyl-L-homocysteine (R05614, EC 2.1.1.64). Catalysed by 2-polyprenyl-6-hydroxyphenyl methylase / 3-demethylubiquinone-9 3-methyltransferase: ubiG.
- UDP-glucose <=> D-Glucose 1-phosphate. UTP + D-Glucose 1-phosphate <=> Diphosphate + UDP-glucose (R00289, EC 2.7.7.9). Catalysed by UTP--glucose-1-phosphate uridylyltransferase: galF (FZF21_18420), galU (FZF21_20145).
- alpha,alpha'-Trehalose 6-phosphate <=> alpha,alpha-Trehalose. alpha,alpha'-Trehalose 6-phosphate + H2O <=> alpha,alpha-Trehalose + Orthophosphate (R02778, EC 3.1.3.12). Catalysed by trehalose 6-phosphate phosphatase: otsB (FZF21_19160).
- Enzyme N6-(dihydrolipoyl)lysine + NAD+ <=> Enzyme N6-(lipoyl)lysine + NADH + H+ (R07618, EC 1.8.1.4). Catalysed by dihydrolipoyl dehydrogenase: lpdA.

[Other genes on the map]
- glpE (FZF21_11810): thiosulfate sulfurtransferase [K02439; EC 2.8.1.1]
- plsX (FZF21_01550): phosphate acyltransferase [K03621; EC 2.3.1.274]

[Modules complete in this genome]
- Valine/isoleucine biosynthesis, pyruvate => valine / 2-oxobutanoate => isoleucine (M00019)
- Cysteine biosynthesis, serine => cysteine (M00021)
- Shikimate pathway, phosphoenolpyruvate + erythrose-4P => chorismate (M00022)
- Tryptophan biosynthesis, chorismate => tryptophan (M00023)
- Phenylalanine biosynthesis, chorismate => phenylpyruvate => phenylalanine (M00024)
- C10-C20 isoprenoid biosynthesis, bacteria (M00364)
- Histidine biosynthesis, PRPP => histidine (M00026)
- Glyoxylate cycle (M00012)
- Menaquinone biosynthesis, chorismate (+ polyprenyl-PP) => menaquinol (M00116)
- Ubiquinone biosynthesis, prokaryotes, chorismate (+ polyprenyl-PP) => ubiquinol (M00117)
- Threonine biosynthesis, aspartate => homoserine => threonine (M00018)
- Heme biosynthesis, plants and bacteria, glutamate => heme (M00121)
- C5 isoprenoid biosynthesis, non-mevalonate pathway (M00096)
- Trehalose biosynthesis, D-glucose-1P => trehalose (M00565)
- Leucine biosynthesis, 2-oxoisovalerate => 2-oxoisocaproate (M00432)
- dTDP-L-Rha biosynthesis, Glc-1P => dTDP-L-Rha (M00793)
